A KEGG organism pathway
Organism: Streptomyces noursei ATCC 11455 (Prokaryotes > Bacteria > Actinomycetota > Streptomyces)
Genes are placed on KEGG's reference pathway by orthology. The organism may not use every step.

[Reaction sequence 1]
1) Pantothenate => D-4'-Phosphopantothenate. ATP + Pantothenate <=> ADP + D-4'-Phosphopantothenate (R03018, EC 2.7.1.33). Catalysed by type I pantothenate kinase: coaA (SNOUR_23425); type III pantothenate kinase: coaX (SNOUR_18960).
2) D-4'-Phosphopantothenate => (R)-4'-Phosphopantothenoyl-L-cysteine. CTP + D-4'-Phosphopantothenate + L-Cysteine <=> CMP + Diphosphate + (R)-4'-Phosphopantothenoyl-L-cysteine (R04231, EC 6.3.2.5). Catalysed by phosphopantothenoylcysteine decarboxylase / phosphopantothenate---cysteine ligase: coaBC (SNOUR_33080).
3) (R)-4'-Phosphopantothenoyl-L-cysteine => Pantetheine 4'-phosphate. (R)-4'-Phosphopantothenoyl-L-cysteine <=> Pantetheine 4'-phosphate + CO2 (R03269, EC 4.1.1.36). Catalysed by phosphopantothenoylcysteine decarboxylase / phosphopantothenate---cysteine ligase: coaBC.
4) Pantetheine 4'-phosphate <=> Dephospho-CoA. ATP + Pantetheine 4'-phosphate <=> Diphosphate + Dephospho-CoA (R03035, EC 2.7.7.3). Catalysed by pantetheine-phosphate adenylyltransferase: coaD (SNOUR_13760).
5) Dephospho-CoA => CoA. ATP + Dephospho-CoA <=> ADP + CoA (R00130, EC 2.7.1.24). Catalysed by dephospho-CoA kinase: coaE (SNOUR_30445).

[Reaction sequence 2 (genes listed for only part of it)]
1) L-Valine <=> 3-Methyl-2-oxobutanoic acid. L-Valine + 2-Oxoglutarate <=> 3-Methyl-2-oxobutanoic acid + L-Glutamate (R01214, EC 2.6.1.42). Catalysed by branched-chain amino acid aminotransferase: SNOUR_12620, SNOUR_14000, SNOUR_32725.
2) 3-Methyl-2-oxobutanoic acid => 2-Dehydropantoate. 5,10-Methylenetetrahydrofolate + 3-Methyl-2-oxobutanoic acid + H2O <=> Tetrahydrofolate + 2-Dehydropantoate (R01226, EC 2.1.2.11). Catalysed by 3-methyl-2-oxobutanoate hydroxymethyltransferase: panB (SNOUR_29205).
3) 2-Dehydropantoate <=> (R)-Pantoate. (R)-Pantoate + NADP+ <=> 2-Dehydropantoate + NADPH + H+ (R02472, EC 1.1.1.169). Catalysed by 2-dehydropantoate 2-reductase: SNOUR_36460.
4) New starting compound: L-Aspartate => beta-Alanine. Reaction R00489. No gene is listed for this step.
5) (R)-Pantoate + beta-Alanine => Pantothenate. ATP + (R)-Pantoate + beta-Alanine <=> AMP + Diphosphate + Pantothenate (R02473, EC 6.3.2.1). Catalysed by pantoate--beta-alanine ligase: panC (SNOUR_18975).

[Further reactions]
- 3-Aminopropanal => beta-Alanine. 3-Aminopropanal + NAD+ + H2O <=> beta-Alanine + NADH + H+ (R00904, EC 1.2.1.3). Catalysed by aldehyde dehydrogenase (NAD+): SNOUR_02060, SNOUR_03305, dhaS (SNOUR_16710), yfmT (SNOUR_19205), SNOUR_28660, SNOUR_31775.
- CoA + Apo-[acyl-carrier protein] => Acyl-carrier protein + Adenosine 3',5'-bisphosphate. CoA + Apo-[acyl-carrier protein] <=> Adenosine 3',5'-bisphosphate + Acyl-carrier protein (R01625, EC 2.7.8.7). Catalysed by holo-[acyl-carrier protein] synthase: SNOUR_23440.
- Pyruvate => (S)-2-Acetolactate. (S)-2-Acetolactate + CO2 <=> 2 Pyruvate (R00226, EC 2.2.1.6). Catalysed by acetolactate synthase I/II/III large subunit: ilvB1 (SNOUR_14065); acetolactate synthase I/III small subunit: ilvH (SNOUR_14060).
- (S)-2-Acetolactate => (R)-2,3-Dihydroxy-3-methylbutanoate. (R)-2,3-Dihydroxy-3-methylbutanoate + NADP+ <=> (S)-2-Acetolactate + NADPH + H+ (R04439, EC 1.1.1.86). Catalysed by ketol-acid reductoisomerase: ilvC (SNOUR_14055).
- (R)-2,3-Dihydroxy-3-methylbutanoate => 3-Methyl-2-oxobutanoic acid. (R)-2,3-Dihydroxy-3-methylbutanoate <=> 3-Methyl-2-oxobutanoic acid + H2O (R04441, EC 4.2.1.9). Catalysed by dihydroxy-acid dehydratase: ilvD (SNOUR_18810).
- 5,6-Dihydrouracil => 3-Ureidopropionate. 5,6-Dihydrouracil + H2O <=> 3-Ureidopropionate (R02269, EC 3.5.2.2). Catalysed by dihydropyrimidinase: hyuA (SNOUR_10845).
- 3-Ureidopropionate => beta-Alanine. 3-Ureidopropionate + H2O <=> beta-Alanine + CO2 + Ammonia (R00905, EC 3.5.1.6). Catalysed by beta-ureidopropionase: SNOUR_10865; beta-ureidopropionase / N-carbamoyl-L-amino-acid hydrolase: SNOUR_25035.
- Pantetheine => Pantetheine 4'-phosphate. ATP + Pantetheine <=> ADP + Pantetheine 4'-phosphate (R02971, EC 2.7.1.33). Catalysed by type I pantothenate kinase: coaA; type III pantothenate kinase: coaX.
- N-((R)-Pantothenoyl)-L-cysteine => (R)-4'-Phosphopantothenoyl-L-cysteine. ATP + N-((R)-Pantothenoyl)-L-cysteine <=> ADP + (R)-4'-Phosphopantothenoyl-L-cysteine (R04391, EC 2.7.1.33). Catalysed by type I pantothenate kinase: coaA; type III pantothenate kinase: coaX.

The pathway described above: Pantothenate and CoA biosynthesis - Streptomyces noursei ATCC 11455
KEGG pathway snr00770
Class: Metabolism > Metabolism of cofactors and vitamins

[Modules complete in this genome]
- Valine/isoleucine biosynthesis, pyruvate => valine / 2-oxobutanoate => isoleucine (M00019)
- Coenzyme A biosynthesis, pantothenate => CoA (M00120)
